Pathway: Biosynthesis of cofactors - Coffea arabica (coffee)
KEGG pathway carb01240
Organism: Coffea arabica (coffee) (Eukaryotes > Plants > Eudicots > Madder family)
Derived from the reference map by orthology, which does not show that the pathway is active here.
Only part of this genome's gene assignments is listed here.
Class: Pathway map

[Phylloquinone biosynthesis, chorismate (+ phytyl-PP) => phylloquinol (module M00932, complete in this genome)]
Step 1: Chorismate <=> Isochorismate (R01717, EC 5.4.4.2). Catalysed by menaquinone-specific isochorismate synthase: 113741375; isochorismate synthase / 2-succinyl-5-enolpyruvyl-6-hydroxy-3-cyclohexene-1-carboxylate synthase / 2-succinyl-6-hydroxy-2,4-cyclohexadiene-1-carboxylate synthase / o-succinylbenzoate synthase: 113716228, 113716230, 140004547.
Step 2: Isochorismate => 2-Succinyl-5-enolpyruvyl-6-hydroxy-3-cyclohexene-1-carboxylate. Isochorismate + 2-Oxoglutarate <=> 2-Succinyl-5-enolpyruvyl-6-hydroxy-3-cyclohexene-1-carboxylate + CO2 (R08165, EC 2.2.1.9). Catalysed by isochorismate synthase / 2-succinyl-5-enolpyruvyl-6-hydroxy-3-cyclohexene-1-carboxylate synthase / 2-succinyl-6-hydroxy-2,4-cyclohexadiene-1-carboxylate synthase / o-succinylbenzoate synthase: 113716228, 113716230, 140004547.
Step 3: 2-Succinyl-5-enolpyruvyl-6-hydroxy-3-cyclohexene-1-carboxylate => (1R,6R)-6-Hydroxy-2-succinylcyclohexa-2,4-diene-1-carboxylate. 2-Succinyl-5-enolpyruvyl-6-hydroxy-3-cyclohexene-1-carboxylate <=> (1R,6R)-6-Hydroxy-2-succinylcyclohexa-2,4-diene-1-carboxylate + Pyruvate (R08166, EC 4.2.99.20). Catalysed by isochorismate synthase / 2-succinyl-5-enolpyruvyl-6-hydroxy-3-cyclohexene-1-carboxylate synthase / 2-succinyl-6-hydroxy-2,4-cyclohexadiene-1-carboxylate synthase / o-succinylbenzoate synthase: 113716228, 113716230, 140004547.
Step 4: (1R,6R)-6-Hydroxy-2-succinylcyclohexa-2,4-diene-1-carboxylate => 2-Succinylbenzoate. 2-Succinylbenzoate + H2O <=> (1R,6R)-6-Hydroxy-2-succinylcyclohexa-2,4-diene-1-carboxylate (R04031, EC 4.2.1.113). Catalysed by isochorismate synthase / 2-succinyl-5-enolpyruvyl-6-hydroxy-3-cyclohexene-1-carboxylate synthase / 2-succinyl-6-hydroxy-2,4-cyclohexadiene-1-carboxylate synthase / o-succinylbenzoate synthase: 113716228, 113716230, 140004547.
Step 5: 2-Succinylbenzoate => 2-Succinylbenzoyl-CoA. ATP + 2-Succinylbenzoate + CoA <=> AMP + Diphosphate + 2-Succinylbenzoyl-CoA (R04030, EC 6.2.1.26). Catalysed by o-succinylbenzoate---CoA ligase: 113709104, 140014839.
Step 6: 2-Succinylbenzoyl-CoA => 1,4-Dihydroxy-2-naphthoyl-CoA. Reaction R07263.
Step 7: 1,4-Dihydroxy-2-naphthoyl-CoA => 1,4-Dihydroxy-2-naphthoate. 1,4-Dihydroxy-2-naphthoyl-CoA + H2O <=> 1,4-Dihydroxy-2-naphthoate + CoA (R07262, EC 3.1.2.28). Catalysed by 1,4-dihydroxy-2-naphthoyl-CoA hydrolase: 113702670.
Step 8: 1,4-Dihydroxy-2-naphthoate => 2-Carboxy-1,4-naphthoquinone. Reaction R12254.
Step 9: 2-Carboxy-1,4-naphthoquinone + Phytyl diphosphate => 2-Phytyl-1,4-naphthoquinone. Phytyl diphosphate + 2-Carboxy-1,4-naphthoquinone <=> 2-Phytyl-1,4-naphthoquinone + Diphosphate + CO2 (R12255, EC 2.5.1.130). Catalysed by 2-carboxy-1,4-naphthoquinone phytyltransferase: 113731629.
Step 10: 2-Phytyl-1,4-naphthoquinone => Demethylphylloquinol. Reaction R11061.
Step 11: Demethylphylloquinol => Phylloquinol. Reaction R04994.

[Lipoic acid biosynthesis, plants and bacteria, octanoyl-ACP => dihydrolipoyl-E2/H (module M00881, complete in this genome)]
Step 1: Octanoyl-[acp] => [Lipoyl-carrier protein E2]-N6-octanoyl-L-lysine. Octanoyl-[acp] + Lipoyl-carrier protein E2 <=> [Lipoyl-carrier protein E2]-N6-octanoyl-L-lysine + Acyl-carrier protein (R12427, EC 2.3.1.181). Catalysed by lipoyl(octanoyl) transferase: 113701157.
Step 2: [Lipoyl-carrier protein E2]-N6-octanoyl-L-lysine => Enzyme N6-(dihydrolipoyl)lysine. Reaction R12423.
Step 3: From the substrate of step 1: Octanoyl-[acp] => [Glycine cleavage system H]-N6-octanoyl-L-lysine. Octanoyl-[acp] + Glycine cleavage system H <=> [Glycine cleavage system H]-N6-octanoyl-L-lysine + Acyl-carrier protein (R12428, EC 2.3.1.181). Catalysed by lipoyl(octanoyl) transferase: 113701157.
Step 4: [Glycine cleavage system H]-N6-octanoyl-L-lysine => Dihydrolipoylprotein. Reaction R12424.

[Pyrimidine ribonucleotide biosynthesis, UMP => UDP/UTP,CDP/CTP (module M00052, partly present)]
Step 1: UMP <=> UDP. ATP + UMP <=> ADP + UDP (R00158, EC 2.7.4.14). Catalysed by UMP-CMP kinase: 113703344.
Step 2: UDP <=> UTP. ATP + UDP <=> ADP + UTP (R00156, EC 2.7.4.6). Catalysed by nucleoside-diphosphate kinase: 113703916.
Step 3: UTP => CTP. Reaction R00571 or R00573.
Step 4: CTP <=> CDP. ATP + CDP <=> ADP + CTP (R00570, EC 2.7.4.6). Catalysed by nucleoside-diphosphate kinase: 113703916.

[Further reactions]
* 5-Aminolevulinate => Porphobilinogen. 2 5-Aminolevulinate <=> Porphobilinogen + 2 H2O (R00036, EC 4.2.1.24). Catalysed by porphobilinogen synthase: 113703773.
* Uroporphyrinogen III => Coproporphyrinogen III. Uroporphyrinogen III <=> Coproporphyrinogen III + 4 CO2 (R03197, EC 4.1.1.37). Catalysed by uroporphyrinogen decarboxylase: 113730268.
* Malonyl-[acp] methyl ester => 3-Ketoglutaryl-[acp] methyl ester. Malonyl-[acp] methyl ester + Malonyl-[acyl-carrier protein] <=> 3-Ketoglutaryl-[acp] methyl ester + CO2 + Acyl-carrier protein (R10115, EC 2.3.1.179). Catalysed by 3-oxoacyl-[acyl-carrier-protein] synthase II: 140003917, 140005062.
* Glutaryl-[acp] methyl ester => 3-Ketopimeloyl-[acp] methyl ester. Glutaryl-[acp] methyl ester + Malonyl-[acyl-carrier protein] <=> 3-Ketopimeloyl-[acp] methyl ester + CO2 + Acyl-carrier protein (R10119, EC 2.3.1.179). Catalysed by 3-oxoacyl-[acyl-carrier-protein] synthase II: 140003917, 140005062.
* GTP => 2,5-Diamino-6-(5-phospho-D-ribosylamino)pyrimidin-4(3H)-one. GTP + 4 H2O <=> Formate + 2,5-Diamino-6-(5-phospho-D-ribosylamino)pyrimidin-4(3H)-one + 2 Orthophosphate (R00425, EC 3.5.4.25). Catalysed by 3,4-dihydroxy 2-butanone 4-phosphate synthase / GTP cyclohydrolase II: 113726614, 113731635.
* 5-Amino-6-(5'-phospho-D-ribitylamino)uracil => 5-Amino-6-(1-D-ribitylamino)uracil. 5-Amino-6-(5'-phospho-D-ribitylamino)uracil + H2O <=> 5-Amino-6-(1-D-ribitylamino)uracil + Orthophosphate (R07280, EC 3.1.3.104). Catalysed by FMN hydrolase / 5-amino-6-(5-phospho-D-ribitylamino)uracil phosphatase: 113708745.
* D-Ribulose 5-phosphate => L-3,4-Dihydroxybutan-2-one 4-phosphate. D-Ribulose 5-phosphate <=> L-3,4-Dihydroxybutan-2-one 4-phosphate + Formate (R07281, EC 4.1.99.12). Catalysed by 3,4-dihydroxy 2-butanone 4-phosphate synthase / GTP cyclohydrolase II: 113726614, 113731635.
* Riboflavin => FMN. ATP + Riboflavin <=> ADP + FMN (R00549, EC 2.7.1.26). Catalysed by riboflavin kinase / FMN hydrolase: 113689528.
* Nicotinate D-ribonucleotide => Deamino-NAD+. ATP + Nicotinate D-ribonucleotide <=> Diphosphate + Deamino-NAD+ (R03005, EC 2.7.7.1, 2.7.7.18). Catalysed by nicotinamide mononucleotide adenylyltransferase: 113689840.
* 3-Methoxy-4-hydroxy-5-polyprenylbenzoate => 2-Polyprenyl-6-methoxyphenol. 3-Methoxy-4-hydroxy-5-polyprenylbenzoate <=> 2-Polyprenyl-6-methoxyphenol + CO2 (R08772, EC 4.1.1.130). Catalysed by 4-hydroxy-3-methoxy-5-polyprenylbenzoate decarboxylase: 113694195.
* D-Fructose 6-phosphate => D-Mannose 6-phosphate. D-Mannose 6-phosphate <=> D-Fructose 6-phosphate (R00772, EC 5.3.1.8). Catalysed by mannose-6-phosphate isomerase: 113699275.
* D-Glucuronate => L-Gulonate. L-Gulonate + NADP+ <=> D-Glucuronate + NADPH + H+ (R01481, EC 1.1.1.2). Catalysed by alcohol dehydrogenase (NADP+): 113695690.
* L-Gulono-1,4-lactone => Ascorbate. L-Gulono-1,4-lactone + Oxygen <=> Ascorbate + Hydrogen peroxide (R10053, EC 1.1.3.8). Catalysed by L-gulonolactone oxidase: 140012555.
* Glycine + NAD+ => ADP-5-ethyl-4-methylthiazole-2-carboxylate. NAD+ + Glycine + [Protein]-L-cysteine <=> ADP-5-ethyl-4-methylthiazole-2-carboxylate + Nicotinamide + [Protein]-dehydroalanine + 3 H2O (R10685, EC 2.4.2.60). Catalysed by cysteine-dependent adenosine diphosphate thiazole synthase: 113725843.
* Thiamin monophosphate => Thiamine. Thiamin monophosphate + H2O <=> Thiamine + Orthophosphate (R02135, EC 3.1.3.100). Catalysed by thiamine phosphate phosphatase / amino-HMP aminohydrolase: 113710267.
* Thiamine => Thiamin diphosphate. ATP + Thiamine <=> AMP + Thiamin diphosphate (R00619, EC 2.7.6.2). Catalysed by thiamine pyrophosphokinase: 113696405.
* L-Glutamine => Carbamoyl phosphate. 2 ATP + L-Glutamine + HCO3- + H2O <=> 2 ADP + Orthophosphate + L-Glutamate + Carbamoyl phosphate (R00575, EC 6.3.5.5). Catalysed by carbamoyl-phosphate synthase large subunit: 113712830.
* Orotate + 5-Phospho-alpha-D-ribose 1-diphosphate => Orotidine 5'-phosphate. Orotidine 5'-phosphate + Diphosphate <=> Orotate + 5-Phospho-alpha-D-ribose 1-diphosphate (R01870, EC 2.4.2.10). Catalysed by uridine monophosphate synthetase: 113732151.
* Orotidine 5'-phosphate => UMP. Orotidine 5'-phosphate <=> UMP + CO2 (R00965, EC 4.1.1.23). Catalysed by uridine monophosphate synthetase: 113732151.
* L-Valine <=> 3-Methyl-2-oxobutanoic acid. L-Valine + 2-Oxoglutarate <=> 3-Methyl-2-oxobutanoic acid + L-Glutamate (R01214, EC 2.6.1.42). Catalysed by branched-chain amino acid aminotransferase: 113712776.
* Precursor Z => Molybdopterin. Precursor Z + 2 Thiocarboxy-[sulfur-carrier protein] <=> Molybdopterin + 2 Sulfur-carrier protein (R09395, EC 2.8.1.12). Catalysed by molybdopterin synthase catalytic subunit: 113703842.
* ADP => ATP. ATP + NDP <=> ADP + Nucleoside triphosphate (R00331, EC 2.7.4.6). Catalysed by nucleoside-diphosphate kinase: 113703916.
* 4-Amino-4-deoxychorismate => 4-Aminobenzoate. 4-Amino-4-deoxychorismate <=> 4-Aminobenzoate + Pyruvate (R05553, EC 4.1.3.38). Catalysed by 4-amino-4-deoxychorismate lyase: 140006725.
* GTP => 7,8-Dihydroneopterin 3'-triphosphate. GTP + H2O <=> 7,8-Dihydroneopterin 3'-triphosphate + Formate (R00424, EC 3.5.4.16). Catalysed by GTP cyclohydrolase IA: 140037088.
* UDP-glucuronate <=> UDP-D-galacturonate (R01385, EC 5.1.3.6). Catalysed by UDP-glucuronate 4-epimerase: 113697250, 113703679, 113731803.

[Modules complete in this genome]
* Adenine ribonucleotide biosynthesis, IMP => ADP,ATP (M00049)
* Heme biosynthesis, plants and bacteria, glutamate => heme (M00121)
* Lipoic acid biosynthesis, plants and bacteria, octanoyl-ACP => dihydrolipoyl-E2/H (M00881)
* Phylloquinone biosynthesis, chorismate (+ phytyl-PP) => phylloquinol (M00932)
